Glycerophospholipid metabolism in Cutibacterium acnes HL110PA1 (part 1 of 2)
Subsystem of AGORA2 Cutibacterium acnes HL110PA1, a genome-scale metabolic model of Cutibacterium acnes HL110PA1, version 2.01. It holds 160 reactions and 65 genes.

1. 2-Acyl-1-(1-alkenyl)-sn-glycero-3-phosphate hydrolase (AAGPH)
   2-Acyl-1-(1-Alkenyl)-Sn-Glycero-3-Phosphate + Water <-> 1-Alkenyl-2-acylglycerol + 2 proton + hydrogenphosphate  (cytosol)
   Genes: WP_032501647.1

2. CDPcholine:1-alkenyl-2-acylglycerol cholinephosphotransferase (AAGCPT)
   1-Alkenyl-2-acylglycerol + CDPcholine <-> Choline plasmalogen + CMP + proton  (cytosol)
   Genes: WP_002525955.1

3. 1-tetradecanoyl-sn-glycerol 3-phosphate O-acyltransferase (n-C12:0) (AGPAT120), EC 2.3.1.51
   1-acyl-sn-glycerol 3-phosphate(2-) + Dodecanoyl-ACP (n-C12:0ACP) -> acyl carrier protein + 1,2-didodecanoyl-sn-glycerol 3-phosphate  (cytosol)
   Genes: WP_002515236.1 or WP_002522696.1 or HMPREF9575_RS03800 or HMPREF9575_RS11035 or WP_002515343.1 or HMPREF9575_RS00845

4. 2-methylbutanoyl-CoA[acyl-carrier-protein] transferase (2MBCOATA), EC 2.3.1.180
   2-methylbutanoyl-CoA(4-) + acyl carrier protein <-> 2-methylbutanoyl-ACP,2-methylbutyryl-ACP + Coenzyme A  (cytosol)
   Genes: HMPREF9575_RS02000 or HMPREF9575_RS04175

5. 14-methyl-hexa-decanoyl-ACP[acyl-carrier-protein] transferase (AIHPDCOATA), EC 2.3.1.180
   14-methyl-hexa-decanoyl-ACP + Coenzyme A <-> acyl carrier protein + fa12coa,Anteiso-C17:0 CoA Anteisoheptadecanoyl-CoA  (cytosol)
   Genes: HMPREF9575_RS04175 or HMPREF9575_RS02000

6. 12-methyl-tetra-decanoyl-ACP[acyl-carrier-protein] transferase (AIPDCOATA), EC 2.3.1.180
   12-methyl-tetra-decanoyl-ACP + Coenzyme A <-> acyl carrier protein + fa4coa,Anteiso-C15:0 CoA Anteisopentadecanoyl-CoA  (cytosol)
   Genes: HMPREF9575_RS02000 or HMPREF9575_RS04175

7. 2-methylpropionyl-CoA[acyl-carrier-protein] transferase (IBCOATA), EC 2.3.1.180
   acyl carrier protein + isobutyryl-CoA(4-) <-> 2-methylpropionyl-ACP,isobutyryl-ACP + Coenzyme A  (cytosol)
   Genes: HMPREF9575_RS04175 or HMPREF9575_RS02000

8. 14-methyl-pentadecanoyl-ACP[acyl-carrier-protein] transferase (IHDCOATA), EC 2.3.1.180
   14-methyl-pentadecanoyl-ACP + Coenzyme A <-> acyl carrier protein + fa6coa,Iso-C16:0 CoA Isohexadecanoyl-CoA  (cytosol)
   Genes: HMPREF9575_RS02000 or HMPREF9575_RS04175

9. 15-methyl-hexa-decanoyl-ACP[acyl-carrier-protein] transferase (IHPDCOATA), EC 2.3.1.180
   15-methyl-hexa-decanoyl-ACP + Coenzyme A <-> acyl carrier protein + fa11coa, Iso-C17:0 CoA Isoheptadecanoyl-CoA  (cytosol)
   Genes: HMPREF9575_RS02000 or HMPREF9575_RS04175

10. 13-methyl-tetra-decanoyl-ACP[acyl-carrier-protein] transferase (IPDCOATA), EC 2.3.1.180
   13-methyl-tetra-decanoyl-ACP + Coenzyme A <-> acyl carrier protein + fa3coa,Iso-C15:0 CoA Isopentadecanoyl-CoA  (cytosol)
   Genes: HMPREF9575_RS04175 or HMPREF9575_RS02000

11. 12-methyl-tridecanoyl-ACP[acyl-carrier-protein] transferase (ITDCOATA), EC 2.3.1.180
   12-methyl-tridecanoyl-ACP + Coenzyme A <-> acyl carrier protein + fa1coa,Iso-C14:0 CoA Isotetradecanoyl-CoA  (cytosol)
   Genes: HMPREF9575_RS04175 or HMPREF9575_RS02000

12. 3-methylbutanoyl-CoA[acyl-carrier-protein] transferase (IVCOATA), EC 2.3.1.180
   acyl carrier protein + Isovaleryl-CoA <-> 3-methylbutanoyl-ACP,isovaleryl-ACP + Coenzyme A  (cytosol)
   Genes: HMPREF9575_RS02000 or HMPREF9575_RS04175

13. hexadecanoyl-ACP[acyl-carrier-protein] transferase (PMTCOATA), EC 2.3.1.180
   Coenzyme A + Palmitoyl-ACP (n-C16:0ACP) <-> acyl carrier protein + Palmitoyl-CoA (n-C16:0CoA)  (cytosol)
   Genes: HMPREF9575_RS04175 or HMPREF9575_RS02000

14. stearyl-ACP[acyl-carrier-protein] transferase (STCOATA), EC 2.3.1.180
   Coenzyme A + Octadecanoyl-ACP (n-C18:0ACP) <-> acyl carrier protein + Stearoyl-CoA (n-C18:0CoA)  (cytosol)
   Genes: HMPREF9575_RS04175 or HMPREF9575_RS02000

15. tetradecanoyl-ACP[acyl-carrier-protein] transferase (TDCOATA), EC 2.3.1.180
   Coenzyme A + Myristoyl-ACP (n-C14:0ACP) <-> acyl carrier protein + Tetradecanoyl-CoA (n-C14:0CoA)  (cytosol)
   Genes: HMPREF9575_RS04175 or HMPREF9575_RS02000

16. myristoyl-1-acylglycerol-3-phosphate O-acyltransferase (ACOAAGPAT140), EC 2.3.1.51
   1-tetradecanoyl-sn-glycerol 3-phosphate + Tetradecanoyl-CoA (n-C14:0CoA) -> Coenzyme A + 1,2-ditetradecanoyl-sn-glycerol 3-phosphate  (cytosol)
   Genes: WP_002522696.1 or HMPREF9575_RS03800 or WP_002515236.1 or HMPREF9575_RS11035 or WP_002515343.1 or HMPREF9575_RS00845

17. CDP-diacylglycerol synthetase (n-C14:0) (DASYN140), EC 2.7.7.41
   CTP + proton + 1,2-ditetradecanoyl-sn-glycerol 3-phosphate -> CDP-1,2-ditetradecanoylglycerol + Diphosphate  (cytosol)
   Genes: WP_002516978.1 or HMPREF9575_RS10065

18. Phosphatidylglycerol synthase (n-C14:0) (PGSA140), EC 2.7.8.5
   CDP-1,2-ditetradecanoylglycerol + Glycerol 3-phosphate -> CMP + proton + Phosphatidylglycerophosphate (ditetradecanoyl, n-C14:0)  (cytosol)
   Genes: HMPREF9575_RS02110 or WP_002513638.1 or WP_002526298.1 or HMPREF9575_RS02475 or WP_002517845.1 or HMPREF9575_RS02480

19. stearoyl-1-acylglycerol-3-phosphate O-acyltransferase (ACOAAGPAT180), EC 2.3.1.51
   1-octadecanoyl-sn-glycerol 3-phosphate + Stearoyl-CoA (n-C18:0CoA) -> Coenzyme A + 1,2-dioctadecanoyl-sn-glycerol 3-phosphate  (cytosol)
   Genes: WP_002522696.1 or HMPREF9575_RS03800 or WP_002515236.1 or HMPREF9575_RS11035 or HMPREF9575_RS00845 or WP_002515343.1

20. CDP-diacylglycerol synthetase (n-C18:0) (DASYN180), EC 2.7.7.41
   CTP + proton + 1,2-dioctadecanoyl-sn-glycerol 3-phosphate -> CDP-1,2-dioctadecanoylglycerol + Diphosphate  (cytosol)
   Genes: WP_002516978.1 or HMPREF9575_RS10065

21. Phosphatidylglycerol synthase (n-C18:0) (PGSA180), EC 2.7.8.5
   CDP-1,2-dioctadecanoylglycerol + Glycerol 3-phosphate -> CMP + proton + Phosphatidylglycerophosphate (dioctadecanoyl, n-C18:0)  (cytosol)
   Genes: HMPREF9575_RS02480 or HMPREF9575_RS02110 or WP_002513638.1 or WP_002526298.1 or WP_002517845.1 or HMPREF9575_RS02475

22. phosphatidylglycerol phosphate phosphatase (n-C18:0) (PGPP180), EC 3.1.3.27
   Water + Phosphatidylglycerophosphate (dioctadecanoyl, n-C18:0) -> Phosphatidylglycerol (dioctadecanoyl, n-C18:0) + hydrogenphosphate  (cytosol)

23. stearoyl-cardiolipin synthase (CLPNS180), EC 2.7.8.-
   2 Phosphatidylglycerol (dioctadecanoyl, n-C18:0) <-> cardiolipin (tetraoctadecanoyl, n-C18:0) + Glycerol  (cytosol)
   Genes: HMPREF9575_RS07380

24. myristoyl-cardiolipin synthase (CLPNS140), EC 2.7.8.-
   2 Phosphatidylglycerol (ditetradecanoyl, n-C14:0) <-> cardiolipin (tetratetradecanoyl, n-C14:0) + Glycerol  (cytosol)
   Genes: HMPREF9575_RS07380

25. palmitoyl-cardiolipin synthase (CLPNS160), EC 2.7.8.-
   2 Phosphatidylglycerol (dihexadecanoyl, n-C16:0) <-> cardiolipin (tetrahexadecanoyl, n-C16:0) + Glycerol  (cytosol)
   Genes: HMPREF9575_RS07380

26. anteisopentadecanoyl-cardiolipin synthase (CLPNSAI15), EC 2.7.8.-
   2 Phosphatidylglycerol (12-methyl-tetradecanoyl, anteiso-C15) <-> cardiolipin (12-methyl-tetradecanoyl, anteiso-C15) + Glycerol  (cytosol)
   Genes: HMPREF9575_RS07380

27. anteisoheptadecanoyl-cardiolipin synthase (CLPNSAI17), EC 2.7.8.-
   2 Phosphatidylglycerol (14-methyl-hexadecanoyl, anteiso-C17) <-> cardiolipin (14-methyl-hexadecanoyl, anteiso-C17) + Glycerol  (cytosol)
   Genes: HMPREF9575_RS07380

28. isotetradecanoyl-cardiolipin synthase (CLPNSI14), EC 2.7.8.-
   2 Phosphatidylglycerol (12-methyltridecanoyl, iso-C14) <-> cardiolipin (12-methyl-tridecanoyl, iso-C14) + Glycerol  (cytosol)
   Genes: HMPREF9575_RS07380

29. isopentadecanoyl-cardiolipin synthase (CLPNSI15), EC 2.7.8.-
   2 Phosphatidylglycerol (13-methyltetradecanoyl, iso-C15) <-> cardiolipin (13-methyl-tetradecanoyl, iso-C15) + Glycerol  (cytosol)
   Genes: HMPREF9575_RS07380

30. isohexadecanoyl-cardiolipin synthase (CLPNSI16), EC 2.7.8.-
   2 Phosphatidylglycerol (14-methylpentadecanoyl, iso-C16) <-> cardiolipin (14-methyl-pentadecanoyl, iso-C16) + Glycerol  (cytosol)
   Genes: HMPREF9575_RS07380

31. isoheptadecanoyl-cardiolipin synthase (CLPNSI17), EC 2.7.8.-
   2 Phosphatidylglycerol (15-methyl-hexadecanoyl, iso-C17) <-> cardiolipin (15-methyl-hexadecanoyl, iso-C17) + Glycerol  (cytosol)
   Genes: HMPREF9575_RS07380

32. Glycerol Kinase (GLYK), EC 2.7.1.30
   ATP + Glycerol -> ADP + Glycerol 3-phosphate + proton  (cytosol)
   Genes: WP_002526072.1 or HMPREF9575_RS04295

33. glycerol-3-phosphate acyltransferase (C18:0) (G3PAT180), EC 2.3.1.15
   Glycerol 3-phosphate + Octadecanoyl-ACP (n-C18:0ACP) -> 1-octadecanoyl-sn-glycerol 3-phosphate + acyl carrier protein  (cytosol)

34. 1-octadecanoyl-sn-glycerol 3-phosphate O-acyltransferase (n-C18:0) (AGPAT180), EC 2.3.1.51
   1-octadecanoyl-sn-glycerol 3-phosphate + Octadecanoyl-ACP (n-C18:0ACP) -> acyl carrier protein + 1,2-dioctadecanoyl-sn-glycerol 3-phosphate  (cytosol)
   Genes: WP_002515236.1 or WP_002522696.1 or HMPREF9575_RS03800 or WP_002515343.1 or HMPREF9575_RS00845 or HMPREF9575_RS11035

35. Phosphatidate phosphatase (n-C18:0) (PAPA180), EC 3.1.3.4
   Water + 1,2-dioctadecanoyl-sn-glycerol 3-phosphate -> 1,2-Diacyl-sn-glycerol (dioctadecanoyl, n-C18:0) + hydrogenphosphate  (cytosol)

36. diacylglycerol kinase (n-C18:0) (DAGK180), EC 2.7.1.107
   1,2-Diacyl-sn-glycerol (dioctadecanoyl, n-C18:0) + ATP -> ADP + proton + 1,2-dioctadecanoyl-sn-glycerol 3-phosphate  (cytosol)
   Genes: WP_002515033.1 or WP_002516137.1

37. Lysophospholipase L1 (2-acylglycerophosphotidate, n-C18:0) (LPLIPAL1A180), EC 3.1.1.5
   1-octadecanoyl-sn-glycerol 3-phosphate + Water -> Glycerol 3-phosphate + proton + octadecanoate (n-C18:0)  (cytosol)
   Genes: (HMPREF9575_RS00200 or HMPREF9575_RS08305 or WP_002526380.1 or HMPREF9575_RS00205 or WP_002518388.1) or (HMPREF9575_RS09590 or HMPREF9575_RS09335 or HMPREF9575_RS09595)

38. anteisoheptadecanoyl-glycerol-3-phosphate O-acyltransferase (G3PATAI17), EC 2.3.1.15
   fa12coa,Anteiso-C17:0 CoA Anteisoheptadecanoyl-CoA + Glycerol 3-phosphate -> 1-anteisoheptadecanoyl-sn-glycerol 3-phosphate (14-methyl-hexadecanoyl, anteiso-C17) + Coenzyme A  (cytosol)

39. anteisoheptadecanoyl-1-acylglycerol-3-phosphate O-acyltransferase (ACOAAGPATAI17), EC 2.3.1.51
   1-anteisoheptadecanoyl-sn-glycerol 3-phosphate (14-methyl-hexadecanoyl, anteiso-C17) + fa12coa,Anteiso-C17:0 CoA Anteisoheptadecanoyl-CoA -> Coenzyme A + 1,2-dianteisoheptadecanoyl-sn-glycerol 3-phosphate (14-methyl-hexadecanoyl, anteiso-C17)  (cytosol)
   Genes: HMPREF9575_RS03800 or WP_002522696.1 or WP_002515236.1 or HMPREF9575_RS00845 or WP_002515343.1 or HMPREF9575_RS11035

40. anteisoheptadecanoyl-phosphatidate cytidylyltransferase (DASYNAI17), EC 2.7.7.41
   CTP + proton + 1,2-dianteisoheptadecanoyl-sn-glycerol 3-phosphate (14-methyl-hexadecanoyl, anteiso-C17) -> CDP-1,2-dianteisoheptadecanoylglycerol (14-methyl-hexadecanoyl, anteiso-C17) + Diphosphate  (cytosol)
   Genes: WP_002516978.1 or HMPREF9575_RS10065

41. anteisoheptadecanoyl-CDPdiacylglycerolsn-glycerol-3-phosphate 3-phosphatidyltransferase (PGSAAI17), EC 2.7.8.5
   CDP-1,2-dianteisoheptadecanoylglycerol (14-methyl-hexadecanoyl, anteiso-C17) + Glycerol 3-phosphate -> CMP + proton + Phosphatidylglycerophosphate (14-methyl-hexadecanoyl, anteiso-C17)  (cytosol)
   Genes: HMPREF9575_RS02475 or WP_002517845.1 or WP_002526298.1 or WP_002513638.1 or HMPREF9575_RS02110 or HMPREF9575_RS02480

42. anteisoheptadecanoyl-Phosphatidylglycerophosphate phosphohydrolase (PGPPAI17), EC 3.1.3.27
   Water + Phosphatidylglycerophosphate (14-methyl-hexadecanoyl, anteiso-C17) -> Phosphatidylglycerol (14-methyl-hexadecanoyl, anteiso-C17) + hydrogenphosphate  (cytosol)

43. anteisoheptadecanoyl-CDPdiacylglycerol-serine O-phosphatidyltransferase (PSSAAI17), EC 2.7.8.8
   CDP-1,2-dianteisoheptadecanoylglycerol (14-methyl-hexadecanoyl, anteiso-C17) + L-serine -> CMP + proton + Phosphatidylserine (14-methyl-hexadecanoyl, anteiso-C17)  (cytosol)

44. anteisoheptadecanoyl-phosphatidylserine decarboxylase (PSDAI17), EC 4.1.1.65
   proton + Phosphatidylserine (14-methyl-hexadecanoyl, anteiso-C17) -> Carbon dioxide + Phosphatidylethanolamine (14-methyl-hexadecanoyl, anteiso-C17)  (cytosol)

45. anteisoheptadecanoyl-phosphatidic acid phosphatase (PAAI17P), EC 3.1.3.4
   Water + 1,2-dianteisoheptadecanoyl-sn-glycerol 3-phosphate (14-methyl-hexadecanoyl, anteiso-C17) -> 1,2-Dianteisoheptadecanoyl-sn-glycerol + hydrogenphosphate  (cytosol)

46. anteisoheptadecanoyl-UDP-glucosyltransferase (monoglucosyl) (AIHDUDPMG)
   1,2-Dianteisoheptadecanoyl-sn-glycerol + UDPglucose <-> proton + Monoglucosyl-1,2 dianteisoheptadecanoylglycerol + UDP  (cytosol)

47. anteisoheptadecanoyl-UDP-glucosyltransferase (diglucosyl) (AIHDUPDG)
   Monoglucosyl-1,2 dianteisoheptadecanoylglycerol + UDPglucose <-> Diglucosyl-1,2 dianteisoheptadecanoylglycerol + proton + UDP  (cytosol)

48. anteisoheptadecanoyl-Diacylglycerol kinase (IAHDGK), EC 2.7.1.107
   1,2-Dianteisoheptadecanoyl-sn-glycerol + ATP -> ADP + proton + 1,2-dianteisoheptadecanoyl-sn-glycerol 3-phosphate (14-methyl-hexadecanoyl, anteiso-C17)  (cytosol)
   Genes: WP_002515033.1 or WP_002516137.1

49. isoheptadecanoyl-glycerol-3-phosphate O-acyltransferase (G3PATI17), EC 2.3.1.15
   Glycerol 3-phosphate + fa11coa, Iso-C17:0 CoA Isoheptadecanoyl-CoA -> 1-isoheptadecanoyl-sn-glycerol 3-phosphate (15-methyl-hexadecanoyl, iso-C17) + Coenzyme A  (cytosol)

50. isoheptadecanoyl-1-acylglycerol-3-phosphate O-acyltransferase (ACOAAGPATI17), EC 2.3.1.51
   1-isoheptadecanoyl-sn-glycerol 3-phosphate (15-methyl-hexadecanoyl, iso-C17) + fa11coa, Iso-C17:0 CoA Isoheptadecanoyl-CoA -> Coenzyme A + 1,2-diisoheptadecanoyl-sn-glycerol 3-phosphate (15-methyl-hexadecanoyl, iso-C17)  (cytosol)
   Genes: HMPREF9575_RS11035 or WP_002515343.1 or HMPREF9575_RS00845 or WP_002515236.1 or WP_002522696.1 or HMPREF9575_RS03800

51. isoheptadecanoyl-phosphatidate cytidylyltransferase (DASYNI17), EC 2.7.7.41
   CTP + proton + 1,2-diisoheptadecanoyl-sn-glycerol 3-phosphate (15-methyl-hexadecanoyl, iso-C17) -> CDP-1,2-diisoheptadecanoylglycerol (15-methyl-hexadecanoyl, iso-C17) + Diphosphate  (cytosol)
   Genes: WP_002516978.1 or HMPREF9575_RS10065

52. isoheptadecanoyl-CDPdiacylglycerolsn-glycerol-3-phosphate 3-phosphatidyltransferase (PGSAI17), EC 2.7.8.5
   CDP-1,2-diisoheptadecanoylglycerol (15-methyl-hexadecanoyl, iso-C17) + Glycerol 3-phosphate -> CMP + proton + Phosphatidylglycerophosphate (15-methyl-hexadecanoyl, iso-C17)  (cytosol)
   Genes: HMPREF9575_RS02475 or WP_002517845.1 or HMPREF9575_RS02110 or WP_002513638.1 or WP_002526298.1 or HMPREF9575_RS02480

53. isoheptadecanoyl-Phosphatidylglycerophosphate phosphohydrolase (PGPPI17), EC 3.1.3.27
   Water + Phosphatidylglycerophosphate (15-methyl-hexadecanoyl, iso-C17) -> Phosphatidylglycerol (15-methyl-hexadecanoyl, iso-C17) + hydrogenphosphate  (cytosol)

54. isoheptadecanoyl-CDPdiacylglycerol-serine O-phosphatidyltransferase (PSSAI17), EC 2.7.8.8
   CDP-1,2-diisoheptadecanoylglycerol (15-methyl-hexadecanoyl, iso-C17) + L-serine -> CMP + proton + Phosphatidylserine (15-methyl-hexadecanoyl, iso-C17)  (cytosol)

55. isoheptadecanoyl-phosphatidylserine decarboxylase (PSDI17), EC 4.1.1.65
   proton + Phosphatidylserine (15-methyl-hexadecanoyl, iso-C17) -> Carbon dioxide + Phosphatidylethanolamine (15-methyl-hexadecanoyl, iso-C17)  (cytosol)

56. isoheptadecanoyl-phosphatidic acid phosphatase (PAI17P), EC 3.1.3.4
   Water + 1,2-diisoheptadecanoyl-sn-glycerol 3-phosphate (15-methyl-hexadecanoyl, iso-C17) -> 1,2-Diisoheptadecanoyl-sn-glycerol + hydrogenphosphate  (cytosol)

57. isoheptadecanoyl-Diacylglycerol kinase (IHDGK), EC 2.7.1.107
   1,2-Diisoheptadecanoyl-sn-glycerol + ATP -> ADP + proton + 1,2-diisoheptadecanoyl-sn-glycerol 3-phosphate (15-methyl-hexadecanoyl, iso-C17)  (cytosol)
   Genes: WP_002516137.1 or WP_002515033.1

58. glycerol-3-phosphate cytidylyltransferase (G3PCT), EC 2.7.7.39
   CTP + Glycerol 3-phosphate + proton -> CDPglycerol + Diphosphate  (cytosol)

59. Glycerol-3-Phosphate Dehydrogenase (NAD) (G3PD1), EC 1.1.1.94
   Glycerol 3-phosphate + Nicotinamide adenine dinucleotide <-> Dihydroxyacetone phosphate + proton + Nicotinamide adenine dinucleotide - reduced  (cytosol)

60. Alkaline Phosphatase (ALKP), EC 3.1.3.1
   Dihydroxyacetone phosphate + Water -> glycerone + hydrogenphosphate  (cytosol)
   Genes: WP_002524882.1 or WP_002515785.1 or WP_002515940.1 or WP_002515873.1

61. dihydroxyacetone kinase (DHAK), EC 2.7.1.29
   ATP + glycerone -> ADP + Dihydroxyacetone phosphate + proton  (cytosol)
   Genes: HMPREF9575_RS00345

62. glycerol-3-phosphate dehydrogenase (ubiquinone-8) (G3PD5), EC 1.1.99.5
   Glycerol 3-phosphate + Ubiquinone-8 -> Dihydroxyacetone phosphate + Ubiquinol-8  (cytosol)
   Genes: WP_002526104.1

63. glycerol-3-phosphate dehydrogenase (menaquinone-8) (G3PD6), EC 1.1.99.5
   Glycerol 3-phosphate + Menaquinone 8 -> Dihydroxyacetone phosphate + Menaquinol 8  (cytosol)
   Genes: (HMPREF9575_RS11090 or WP_002522703.1) and HMPREF9575_RS11095

64. glycerol-3-phosphate dehydrogenase (demethylmenaquinone-8) (G3PD7), EC 1.1.99.5
   2-Demethylmenaquinone 8 + Glycerol 3-phosphate -> 2-Demethylmenaquinol 8 + Dihydroxyacetone phosphate  (cytosol)
   Genes: HMPREF9575_RS11095 and (WP_002522703.1 or HMPREF9575_RS11090)

65. glycerol 3 phosphate dehydrogenase FAD irreversible (G3PD8i)
   Flavin adenine dinucleotide oxidized + Glycerol 3-phosphate -> Dihydroxyacetone phosphate + Flavin adenine dinucleotide reduced  (cytosol)
   Genes: (WP_002522703.1 or HMPREF9575_RS11090) or HMPREF9575_RS11095 or WP_002526104.1

66. Phosphatidylglycerol synthase (n-C12:0) (PGSA120), EC 2.7.8.5
   CDP-1,2-didodecanoylglycerol + Glycerol 3-phosphate -> CMP + proton + Phosphatidylglycerophosphate (didodecanoyl, n-C12:0)  (cytosol)
   Genes: HMPREF9575_RS02480 or HMPREF9575_RS02475 or WP_002517845.1 or WP_002513638.1 or WP_002526298.1 or HMPREF9575_RS02110

67. Phosphatidylglycerol synthase (n-C14:1) (PGSA141), EC 2.7.8.5
   CDP-1,2-ditetradec-7-enoylglycerol + Glycerol 3-phosphate -> CMP + proton + Phosphatidylglycerophosphate (ditetradec-7-enoyl, n-C14:1)  (cytosol)
   Genes: WP_002526298.1 or WP_002513638.1 or HMPREF9575_RS02110 or HMPREF9575_RS02475 or WP_002517845.1 or HMPREF9575_RS02480

68. Phosphatidylglycerol synthase (n-C16:0) (PGSA160), EC 2.7.8.5
   CDP-1,2-dihexadecanoylglycerol + Glycerol 3-phosphate -> CMP + proton + Phosphatidylglycerophosphate (dihexadecanoyl, n-C16:0)  (cytosol)
   Genes: HMPREF9575_RS02480 or HMPREF9575_RS02475 or WP_002517845.1 or HMPREF9575_RS02110 or WP_002513638.1 or WP_002526298.1

69. Phosphatidylglycerol synthase (n-C16:1) (PGSA161), EC 2.7.8.5
   CDP-1,2-dihexadec-9-enoylglycerol + Glycerol 3-phosphate -> CMP + proton + Phosphatidylglycerophosphate (dihexadec-9-enoyl, n-C16:1)  (cytosol)
   Genes: HMPREF9575_RS02475 or WP_002517845.1 or WP_002526298.1 or WP_002513638.1 or HMPREF9575_RS02110 or HMPREF9575_RS02480

70. Phosphatidylglycerol synthase (n-C18:1) (PGSA181), EC 2.7.8.5
   CDP-1,2-dioctadec-11-enoylglycerol + Glycerol 3-phosphate -> CMP + proton + Phosphatidylglycerophosphate (dioctadec-11-enoyl, n-C18:1)  (cytosol)
   Genes: HMPREF9575_RS02475 or WP_002517845.1 or HMPREF9575_RS02110 or WP_002526298.1 or WP_002513638.1 or HMPREF9575_RS02480

71. anteisopentadecanoyl-CDPdiacylglycerolsn-glycerol-3-phosphate 3-phosphatidyltransferase (PGSAAI15), EC 2.7.8.5
   CDP-1,2-dianteisopentadecanoylglycerol (12-methyl-tetradecanoyl, anteiso-C15) + Glycerol 3-phosphate -> CMP + proton + Phosphatidylglycerophosphate (12-methyl-tetradecanoyl, anteiso-C15)  (cytosol)
   Genes: HMPREF9575_RS02480 or WP_002517845.1 or HMPREF9575_RS02475 or WP_002513638.1 or WP_002526298.1 or HMPREF9575_RS02110

72. isotetradecanoyl-CDPdiacylglycerolsn-glycerol-3-phosphate 3-phosphatidyltransferase (PGSAI14), EC 2.7.8.5
   CDP-1,2-diisotetradecanoylglycerol (12-methyl-tridecanoyl, iso-C14) + Glycerol 3-phosphate -> CMP + proton + Phosphatidylglycerophosphate (12-methyltridecanoyl, iso-C14)  (cytosol)
   Genes: HMPREF9575_RS02480 or WP_002513638.1 or WP_002526298.1 or HMPREF9575_RS02110 or WP_002517845.1 or HMPREF9575_RS02475

73. isopentadecanoyl-CDPdiacylglycerolsn-glycerol-3-phosphate 3-phosphatidyltransferase (PGSAI15), EC 2.7.8.5
   CDP-1,2-diisopentadecanoylglycerol (13-methyl-tetradecanoyl, iso-C15) + Glycerol 3-phosphate -> CMP + proton + Phosphatidylglycerophosphate (13-methyltetradecanoyl, iso-C15)  (cytosol)
   Genes: WP_002517845.1 or HMPREF9575_RS02475 or HMPREF9575_RS02110 or WP_002526298.1 or WP_002513638.1 or HMPREF9575_RS02480

74. isohexadecanoyl-CDPdiacylglycerolsn-glycerol-3-phosphate 3-phosphatidyltransferase (PGSAI16), EC 2.7.8.5
   CDP-1,2-diisohexadecanoylglycerol (14-methyl-pentadecanoyl, iso-C16) + Glycerol 3-phosphate -> CMP + proton + Phosphatidylglycerophosphate (14-methylpentadecanoyl, iso-C16)  (cytosol)
   Genes: HMPREF9575_RS02110 or WP_002513638.1 or WP_002526298.1 or HMPREF9575_RS02475 or WP_002517845.1 or HMPREF9575_RS02480

75. Phosphatidylserine syntase (n-C18:0) (PSSA180), EC 2.7.8.8
   CDP-1,2-dioctadecanoylglycerol + L-serine -> CMP + proton + phosphatidylserine (dioctadecanoyl, n-C18:0)  (cytosol)

76. Phosphatidylserine decarboxylase (n-C18:0) (PSD180), EC 4.1.1.65
   proton + phosphatidylserine (dioctadecanoyl, n-C18:0) -> Carbon dioxide + phosphatidylethanolamine (dioctadecanoyl, n-C18:0)  (cytosol)

77. palmitoyl-1-acylglycerol-3-phosphate O-acyltransferase (ACOAAGPAT160), EC 2.3.1.51
   1-hexadecanoyl-sn-glycerol 3-phosphate + Palmitoyl-CoA (n-C16:0CoA) -> Coenzyme A + 1,2-dihexadecanoyl-sn-glycerol 3-phosphate  (cytosol)
   Genes: WP_002515236.1 or HMPREF9575_RS03800 or WP_002522696.1 or WP_002515343.1 or HMPREF9575_RS00845 or HMPREF9575_RS11035

78. CDP-diacylglycerol synthetase (n-C16:0) (DASYN160), EC 2.7.7.41
   CTP + proton + 1,2-dihexadecanoyl-sn-glycerol 3-phosphate -> CDP-1,2-dihexadecanoylglycerol + Diphosphate  (cytosol)
   Genes: HMPREF9575_RS10065 or WP_002516978.1

79. isotetradecanoyl-1-acylglycerol-3-phosphate O-acyltransferase (ACOAAGPATI14), EC 2.3.1.51
   1-isotetradecanoyl-sn-glycerol 3-phosphate (12-methyl-tridecanoyl, iso-C14) + fa1coa,Iso-C14:0 CoA Isotetradecanoyl-CoA -> Coenzyme A + proton + 1,2-diisotetradecanoyl-sn-glycerol 3-phosphate (12-methyl-tridecanoyl, iso-C14)  (cytosol)
   Genes: HMPREF9575_RS03800 or WP_002522696.1 or WP_002515236.1 or HMPREF9575_RS00845 or WP_002515343.1 or HMPREF9575_RS11035

80. isotetradecanoyl-phosphatidate cytidylyltransferase (DASYNI14), EC 2.7.7.41
   CTP + proton + 1,2-diisotetradecanoyl-sn-glycerol 3-phosphate (12-methyl-tridecanoyl, iso-C14) -> CDP-1,2-diisotetradecanoylglycerol (12-methyl-tridecanoyl, iso-C14) + Diphosphate  (cytosol)
   Genes: HMPREF9575_RS10065 or WP_002516978.1

81. isopentadecanoyl-1-acylglycerol-3-phosphate O-acyltransferase (ACOAAGPATI15), EC 2.3.1.51
   1-isopentadecanoyl-sn-glycerol 3-phosphate (13-methyl-tetradecanoyl, iso-C15) + fa3coa,Iso-C15:0 CoA Isopentadecanoyl-CoA -> Coenzyme A + proton + 1,2-diisopentadecanoyl-sn-glycerol 3-phosphate (13-methyl-tetradecanoyl, iso-C15)  (cytosol)
   Genes: HMPREF9575_RS03800 or WP_002522696.1 or WP_002515236.1 or HMPREF9575_RS11035 or WP_002515343.1 or HMPREF9575_RS00845

82. isopentadecanoyl-phosphatidate cytidylyltransferase (DASYNI15), EC 2.7.7.41
   CTP + proton + 1,2-diisopentadecanoyl-sn-glycerol 3-phosphate (13-methyl-tetradecanoyl, iso-C15) -> CDP-1,2-diisopentadecanoylglycerol (13-methyl-tetradecanoyl, iso-C15) + Diphosphate  (cytosol)
   Genes: WP_002516978.1 or HMPREF9575_RS10065

83. isohexadecanoyl-1-acylglycerol-3-phosphate O-acyltransferase (ACOAAGPATI16), EC 2.3.1.51
   1-isohexadecanoyl-sn-glycerol 3-phosphate (14-methyl-pentadecanoyl, iso-C16) + fa6coa,Iso-C16:0 CoA Isohexadecanoyl-CoA -> Coenzyme A + proton + 1,2-diisohexadecanoyl-sn-glycerol 3-phosphate (14-methyl-pentadecanoyl, iso-C16)  (cytosol)
   Genes: WP_002515343.1 or HMPREF9575_RS00845 or HMPREF9575_RS11035 or WP_002515236.1 or WP_002522696.1 or HMPREF9575_RS03800

84. isohexadecanoyl-phosphatidate cytidylyltransferase (DASYNI16), EC 2.7.7.41
   CTP + proton + 1,2-diisohexadecanoyl-sn-glycerol 3-phosphate (14-methyl-pentadecanoyl, iso-C16) -> CDP-1,2-diisohexadecanoylglycerol (14-methyl-pentadecanoyl, iso-C16) + Diphosphate  (cytosol)
   Genes: HMPREF9575_RS10065 or WP_002516978.1

85. anteisopentadecanoyl-1-acylglycerol-3-phosphate O-acyltransferase (ACOAAGPATAI15), EC 2.3.1.51
   1-anteisopentadecanoyl-sn-glycerol 3-phosphate (12-methyl-tetradecanoyl, anteiso-C15) + fa4coa,Anteiso-C15:0 CoA Anteisopentadecanoyl-CoA -> Coenzyme A + proton + 1,2-dianteisopentadecanoyl-sn-glycerol 3-phosphate (12-methyl-tetradecanoyl, anteiso-C15)  (cytosol)
   Genes: HMPREF9575_RS11035 or HMPREF9575_RS00845 or WP_002515343.1 or WP_002515236.1 or WP_002522696.1 or HMPREF9575_RS03800

86. anteisopentadecanoyl-phosphatidate cytidylyltransferase (DASYNAI15), EC 2.7.7.41
   CTP + proton + 1,2-dianteisopentadecanoyl-sn-glycerol 3-phosphate (12-methyl-tetradecanoyl, anteiso-C15) -> CDP-1,2-dianteisopentadecanoylglycerol (12-methyl-tetradecanoyl, anteiso-C15) + Diphosphate  (cytosol)
   Genes: HMPREF9575_RS10065 or WP_002516978.1

87. CDP-diacylglycerol synthetase (n-C12:0) (DASYN120), EC 2.7.7.41
   CTP + proton + 1,2-didodecanoyl-sn-glycerol 3-phosphate -> CDP-1,2-didodecanoylglycerol + Diphosphate  (cytosol)
   Genes: WP_002516978.1 or HMPREF9575_RS10065